# Cardiolipin Biosynthesis CL(i-13:0/18:0/i-19:0/21:0) (SMP0240145, PW241895)

Organism: Homo sapiens
Category: Metabolite Pathway / Metabolic

## Description
Cardiolipin (CL) is an important component of the inner mitochondrial membrane where it constitutes about 20% of the total lipid composition. It is essential for the optimal function of numerous enzymes that are involved in mitochondrial energy metabolism (Wikipedia). Cardiolipin biosynthesis occurs mainly in the mitochondria, but there also exists an alternative synthesis route for CDP-diacylglycerol that takes place in the endoplasmic reticulum. This second route may supplement this pathway. All membrane-localized enzymes are coloured dark green in the image. First, dihydroxyacetone phosphate (or glycerone phosphate) from glycolysis is used by the cytosolic enzyme glycerol-3-phosphate dehydrogenase [NAD(+)] to synthesize sn-glycerol 3-phosphate. Second, the mitochondrial outer membrane enzyme glycerol-3-phosphate acyltransferase esterifies an acyl-group to the sn-1 position of sn-glycerol 3-phosphate to form 1-acyl-sn-glycerol 3-phosphate (lysophosphatidic acid or LPA). Third, the enzyme 1-acyl-sn-glycerol-3-phosphate acyltransferase converts LPA into phosphatidic acid (PA or 1,2-diacyl-sn-glycerol 3-phosphate) by esterifying an acyl-group to the sn-2 position of the glycerol backbone. PA is then transferred to the inner mitochondrial membrane to continue cardiolipin synthesis. Fourth, magnesium-dependent phosphatidate cytidylyltransferase catalyzes the conversion of PA into CDP-diacylglycerol. Fifth, CDP-diacylglycerol--glycerol-3-phosphate 3-phosphatidyltransferase synthesizes phosphatidylglycerophosphate (PGP). Sixth, phosphatidylglycerophosphatase and protein-tyrosine phosphatase dephosphorylates PGP to form phosphatidylglycerol (PG). Last, cardiolipin synthase catalyzes the synthesis of cardiolipin by transferring a phosphatidyl group from a second CDP-diacylglycerol to PG. It requires a divalent metal cation cofactor.

## Reactions among these elements
1. Dihydroxyacetone phosphate + NADH => Glycerol 3-phosphate + NAD; catalyst: Glycerol-3-phosphate dehydrogenase [NAD(+)], cytoplasmic (GPD1)
2. Isotridecanoyl-CoA + Glycerol 3-phosphate => Coenzyme A + LysoPA(i-13:0/0:0); catalyst: Glycerol-3-phosphate acyltransferase (GPAM)

## Proteins
Glycerol-3-phosphate dehydrogenase [NAD(+)], cytoplasmic (GPD1, P21695); 1-Acyl-sn-glycerol-3-phosphate acyltransferase epsilon (AGPAT5, Q9NUQ2); Phosphatidate cytidylyltransferase 2 (CDS2, O95674); CDP-diacylglycerol--glycerol-3-phosphate 3-phosphatidyltransferase, mitochondrial (PGS1, Q32NB8); Phosphatidylglycerophosphatase and protein-tyrosine phosphatase 1 (PTPMT1, Q8WUK0); Cardiolipin synthase (CRLS1, Q9UJA2); Glycerol-3-phosphate acyltransferase

## Genes in the diagram
GPAM

## Metabolites
Coenzyme A; Cytidine monophosphate; Cytidine triphosphate; Dihydroxyacetone phosphate; Glycerol 3-phosphate; Hydrogen Ion; Isotridecanoyl-CoA; LysoPA(i-13:0/0:0); NAD; NADH; PG(16:0/16:0); Phosphate; Pyrophosphate; Stearoyl-CoA; Water

## References
PMID 16678169, PMID 21173190, PMID 22409430, PMID 16460752, PMID 24549054, PMID 7772607, PMID 14702039, PMID 17974005